Pathway: Metabolic pathways - Agrococcus sp. Marseille-Q4369 (part 5 of 6)
KEGG pathway agro01100
Organism: Agrococcus sp. Marseille-Q4369 (Prokaryotes > Bacteria > Actinomycetota > Agrococcus)
The steps and any description are KEGG's general ones. This genome's genes are matched to them by orthology.

[Further reactions]
2-Methylprop-2-enoyl-CoA <=> (S)-3-Hydroxyisobutyryl-CoA. 2-Methylprop-2-enoyl-CoA + H2O <=> (S)-3-Hydroxyisobutyryl-CoA (R04224, EC 4.2.1.17). Catalysed by enoyl-CoA hydratase: JSQ78_07810.
(S)-3-Hydroxyisobutyrate <=> (S)-Methylmalonate semialdehyde. (S)-3-Hydroxyisobutyrate + NAD+ <=> (S)-Methylmalonate semialdehyde + NADH + H+ (R05066, EC 1.1.1.31). Catalysed by 3-hydroxyisobutyrate dehydrogenase: JSQ78_01865, JSQ78_09030.
(S)-Methylmalonate semialdehyde <=> Propanoyl-CoA. (S)-Methylmalonate semialdehyde + CoA + NAD+ <=> Propanoyl-CoA + CO2 + NADH + H+ (R00935, EC 1.2.1.27). Catalysed by malonate-semialdehyde dehydrogenase (acetylating) / methylmalonate-semialdehyde dehydrogenase: JSQ78_01310, JSQ78_08245.
(S)-Methylmalonate semialdehyde <=> Methylmalonate. (S)-Methylmalonate semialdehyde + NAD+ + H2O <=> Methylmalonate + NADH + H+ (R03869, EC 1.2.1.3). Catalysed by aldehyde dehydrogenase (NAD+): JSQ78_00845, JSQ78_04615, JSQ78_08220.
(S)-Methylmalonate semialdehyde <=> L-3-Aminoisobutanoate. L-3-Aminoisobutanoate + 2-Oxoglutarate <=> (S)-Methylmalonate semialdehyde + L-Glutamate (R04188, EC 2.6.1.22). Catalysed by 4-aminobutyrate aminotransferase / (S)-3-amino-2-methylpropionate transaminase / 5-aminovalerate transaminase: JSQ78_04770.
2-Methylpropanoyl-CoA <=> [Dihydrolipoyllysine-residue (2-methylpropanoyl)transferase] S-(2-methylpropanoyl)dihydrolipoyllysine. 2-Methylpropanoyl-CoA + Enzyme N6-(dihydrolipoyl)lysine <=> CoA + [Dihydrolipoyllysine-residue (2-methylpropanoyl)transferase] S-(2-methylpropanoyl)dihydrolipoyllysine (R02662, EC 2.3.1.168). Catalysed by 2-oxoisovalerate dehydrogenase E2 component (dihydrolipoyl transacylase): JSQ78_03320, JSQ78_08775.
2-Phenylacetamide <=> Phenylacetic acid. 2-Phenylacetamide + H2O <=> Phenylacetic acid + Ammonia (R02540, EC 3.5.1.4). Catalysed by amidase: JSQ78_03370, JSQ78_05175.
Mandelonitrile <=> Prunasin. Prunasin + H2O <=> Mandelonitrile + D-Glucose (R02558, EC 3.2.1.21). Catalysed by beta-glucosidase: JSQ78_03655.
Prunasin <=> Amygdalin. Prunasin + D-Glucose <=> Amygdalin + H2O (R02985, EC 3.2.1.21). Catalysed by beta-glucosidase: JSQ78_03655.
Quercetin <=> Isoquercitrin. Isoquercitrin + H2O <=> Quercetin + beta-D-Glucose (R13065, EC 3.2.1.21). Catalysed by beta-glucosidase: JSQ78_03655.
Itaconate <=> Itaconyl-CoA. ATP + Itaconate + CoA <=> ADP + Orthophosphate + Itaconyl-CoA (R02404, EC 6.2.1.5). Catalysed by succinyl-CoA synthetase alpha subunit: sucD; succinyl-CoA synthetase beta subunit: sucC.
D-Fructose 6-phosphate <=> D-Fructose 1,6-bisphosphate. Diphosphate + D-Fructose 6-phosphate <=> Orthophosphate + D-Fructose 1,6-bisphosphate (R00764, EC 2.7.1.90). Catalysed by ATP-dependent phosphofructokinase / diphosphate-dependent phosphofructokinase: JSQ78_00610.
GTP <=> Guanosine 3'-diphosphate 5'-triphosphate. ATP + GTP <=> AMP + Guanosine 3'-diphosphate 5'-triphosphate (R00429, EC 2.7.6.5). Catalysed by GTP diphosphokinase / guanosine-3',5'-bis(diphosphate) 3'-diphosphatase: JSQ78_02105.
Guanosine 3'-diphosphate 5'-triphosphate <=> Guanosine 3',5'-bis(diphosphate). Guanosine 3'-diphosphate 5'-triphosphate + H2O <=> Guanosine 3',5'-bis(diphosphate) + Orthophosphate (R03409, EC 3.6.1.11, 3.6.1.40). Catalysed by exopolyphosphatase / guanosine-5'-triphosphate,3'-diphosphate pyrophosphatase: JSQ78_02515.
Guanosine 3',5'-bis(diphosphate) <=> GDP. Guanosine 3',5'-bis(diphosphate) + H2O <=> GDP + Diphosphate (R00336, EC 3.1.7.2). Catalysed by GTP diphosphokinase / guanosine-3',5'-bis(diphosphate) 3'-diphosphatase: JSQ78_02105.
GDP <=> GTP. GTP + Pyruvate <=> GDP + Phosphoenolpyruvate (R00430, EC 2.7.1.40). Catalysed by pyruvate kinase: pyk.
Guanine <=> GMP. GMP + Diphosphate <=> Guanine + 5-Phospho-alpha-D-ribose 1-diphosphate (R01229, EC 2.4.2.8). Catalysed by hypoxanthine phosphoribosyltransferase: hpt (JSQ78_07540).
Xanthine <=> Xanthosine 5'-phosphate. Xanthosine 5'-phosphate + Diphosphate <=> Xanthine + 5-Phospho-alpha-D-ribose 1-diphosphate (R02142, EC 2.4.2.8). Catalysed by hypoxanthine phosphoribosyltransferase: hpt.
Xanthosine 5'-phosphate <=> Xanthosine. Xanthosine 5'-phosphate + H2O <=> Xanthosine + Orthophosphate (R02719, EC 3.1.3.5). Catalysed by 5'-nucleotidase: JSQ78_07415; 5'-nucleotidase: JSQ78_10700; 5'/3'-nucleotidase: JSQ78_11990.
Xanthosine <=> Xanthine. Xanthosine + Orthophosphate <=> Xanthine + alpha-D-Ribose 1-phosphate (R02297, EC 2.4.2.1). Catalysed by purine-nucleoside phosphorylase: JSQ78_12150.
dGTP <=> dGMP. dGTP + H2O <=> dGMP + Diphosphate (R01855, EC 3.6.1.-). Catalysed by XTP/dITP diphosphohydrolase: rdgB (JSQ78_00180).
dGTP <=> Deoxyguanosine. dGTP + H2O <=> Deoxyguanosine + Triphosphate (R01856, EC 3.1.5.1). Catalysed by dGTPase: JSQ78_01565.
Deoxyguanosine <=> dGMP. dGMP + H2O <=> Deoxyguanosine + Orthophosphate (R01968, EC 3.1.3.5). Catalysed by 5'-nucleotidase: JSQ78_07415; 5'-nucleotidase: JSQ78_10700; 5'/3'-nucleotidase: JSQ78_11990.
Deoxyguanosine <=> Guanine. Deoxyguanosine + Orthophosphate <=> Guanine + 2-Deoxy-D-ribose 1-phosphate (R01969, EC 2.4.2.1). Catalysed by purine-nucleoside phosphorylase: JSQ78_12150.
Dihydrofolate <=> Folate. Dihydrofolate + NAD+ <=> Folate + NADH + H+ (R02235, EC 1.5.1.3). Catalysed by dihydrofolate reductase: JSQ78_04510.
Folate <=> Tetrahydrofolate. Tetrahydrofolate + 2 NAD+ <=> Folate + 2 NADH + 2 H+ (R00937, EC 1.5.1.3). Catalysed by dihydrofolate reductase: JSQ78_04510.
Tetrahydrofolate <=> 10-Formyltetrahydrofolate. 10-Formyltetrahydrofolate + H2O <=> Formate + Tetrahydrofolate (R00944, EC 3.5.1.10). Catalysed by formyltetrahydrofolate deformylase: purU (JSQ78_06530).
Folinic acid <=> 5,10-Methenyltetrahydrofolate. ATP + Folinic acid + H+ <=> ADP + Orthophosphate + 5,10-Methenyltetrahydrofolate (R02301, EC 6.3.3.2). Catalysed by 5-formyltetrahydrofolate cyclo-ligase: JSQ78_05975.
Tetrahydrofolate <=> 10-Formyltetrahydrofolate. L-Methionyl-tRNA + 10-Formyltetrahydrofolate <=> Tetrahydrofolate + N-Formylmethionyl-tRNA (R03940, EC 2.1.2.9). Catalysed by methionyl-tRNA formyltransferase: JSQ78_02260.
Tetrahydrofolate <=> 5,10-Methenyltetrahydrofolate. 5'-Phosphoribosylglycinamide + 5,10-Methenyltetrahydrofolate + H2O <=> 5'-Phosphoribosyl-N-formylglycinamide + Tetrahydrofolate (R04326, EC 2.1.2.2). Catalysed by phosphoribosylglycinamide formyltransferase 1: JSQ78_06600.
Folate <=> Tetrahydrofolate. Tetrahydrofolate + 2 NADP+ <=> Folate + 2 NADPH + 2 H+ (R00940, EC 1.5.1.3). Catalysed by dihydrofolate reductase: JSQ78_04510.
Dihydrofolate <=> Folate. Dihydrofolate + NADP+ <=> Folate + NADPH + H+ (R02236, EC 1.5.1.3). Catalysed by dihydrofolate reductase: JSQ78_04510.
L-Methionine <=> Methanethiol. O-Acetyl-L-homoserine + Methanethiol <=> L-Methionine + Acetate (R00651, EC 2.5.1.49). Catalysed by O-acetylhomoserine (thiol)-lyase: JSQ78_00800, JSQ78_03090.
Thiosulfate <=> Sulfite. Thiosulfate + Cyanide ion <=> Sulfite + Thiocyanate (R01931, EC 2.8.1.1). Catalysed by thiosulfate/3-mercaptopyruvate sulfurtransferase: JSQ78_01960, JSQ78_08840.
Adenylyl sulfate <=> P1,P4-Bis(5'-adenosyl)tetraphosphate. Adenylyl sulfate + ATP <=> Sulfate + P1,P4-Bis(5'-adenosyl)tetraphosphate (R01618, EC 2.7.7.53). Catalysed by ATP adenylyltransferase: JSQ78_02040.
Adenosine <=> Adenine. Adenosine + Orthophosphate <=> Adenine + alpha-D-Ribose 1-phosphate (R01561, EC 2.4.2.1). Catalysed by purine-nucleoside phosphorylase: JSQ78_12150.
AMP <=> Adenine. AMP + Diphosphate <=> Adenine + 5-Phospho-alpha-D-ribose 1-diphosphate (R00190, EC 2.4.2.7). Catalysed by adenine phosphoribosyltransferase: JSQ78_08450.
P1,P4-Bis(5'-adenosyl)tetraphosphate <=> ADP. ADP + ATP <=> Orthophosphate + P1,P4-Bis(5'-adenosyl)tetraphosphate (R00126, EC 2.7.7.53). Catalysed by ATP adenylyltransferase: JSQ78_02040.
3',5'-Cyclic AMP <=> AMP. 3',5'-Cyclic AMP + H2O <=> AMP (R00191, EC 3.1.4.53). Catalysed by 3',5'-cyclic-AMP phosphodiesterase: JSQ78_01015, JSQ78_08545.
dATP <=> dADP. dATP + Pyruvate <=> dADP + Phosphoenolpyruvate (R01138, EC 2.7.1.40). Catalysed by pyruvate kinase: pyk.
dADP <=> dAMP. ATP + dAMP <=> ADP + dADP (R01547, EC 2.7.4.3). Catalysed by adenylate kinase: JSQ78_07005.
dAMP <=> Deoxyadenosine. dAMP + H2O <=> Deoxyadenosine + Orthophosphate (R02088, EC 3.1.3.5). Catalysed by 5'-nucleotidase: JSQ78_07415; 5'-nucleotidase: JSQ78_10700; 5'/3'-nucleotidase: JSQ78_11990.
Deoxyadenosine <=> Deoxyinosine. Deoxyadenosine + H2O <=> Deoxyinosine + Ammonia (R02556, EC 3.5.4.4). Catalysed by adenosine deaminase: JSQ78_12135.
Deoxyadenosine <=> Adenine. Deoxyadenosine + Orthophosphate <=> Adenine + 2-Deoxy-D-ribose 1-phosphate (R02557, EC 2.4.2.1). Catalysed by purine-nucleoside phosphorylase: JSQ78_12150.
Methanesulfonic acid <=> Sulfite. Methanesulfonic acid + Reduced FMN + Oxygen <=> FMN + Sulfite + H2O + Formaldehyde (R10206, EC 1.14.14.34, 1.14.14.5). Catalysed by FMN reductase: JSQ78_07745, msuE (JSQ78_13595).
L-Methionine <=> Methanethiol. L-Methionine + H2O <=> Methanethiol + Ammonia + 2-Oxobutanoate (R00654, EC 4.4.1.11). Catalysed by methionine-gamma-lyase: JSQ78_03965.
1-(5'-Phosphoribosyl)-5-amino-4-imidazolecarboxamide <=> 5-Amino-4-imidazolecarboxyamide. 1-(5'-Phosphoribosyl)-5-amino-4-imidazolecarboxamide + Diphosphate <=> 5-Amino-4-imidazolecarboxyamide + 5-Phospho-alpha-D-ribose 1-diphosphate (R04378, EC 2.4.2.7). Catalysed by adenine phosphoribosyltransferase: JSQ78_08450.
Hypoxanthine <=> Deoxyinosine. Deoxyinosine + Orthophosphate <=> Hypoxanthine + 2-Deoxy-D-ribose 1-phosphate (R02748, EC 2.4.2.1). Catalysed by purine-nucleoside phosphorylase: JSQ78_12150.
IMP <=> Hypoxanthine. IMP + Diphosphate <=> Hypoxanthine + 5-Phospho-alpha-D-ribose 1-diphosphate (R01132, EC 2.4.2.8). Catalysed by hypoxanthine phosphoribosyltransferase: hpt.
IMP <=> GMP. IMP + Ammonia + NADP+ <=> GMP + NADPH + H+ (R01134, EC 1.7.1.7). Catalysed by GMP reductase: JSQ78_00780.
Dimethylallyl diphosphate <=> tRNA containing 6-isopentenyladenosine. Dimethylallyl diphosphate + tRNA adenine <=> Diphosphate + tRNA containing 6-isopentenyladenosine (R01122, EC 2.5.1.75). Catalysed by tRNA dimethylallyltransferase: miaA (JSQ78_04420).
3-Methyl-2-oxobutanoic acid <=> L-Valine. L-Valine + Pyruvate <=> 3-Methyl-2-oxobutanoic acid + L-Alanine (R01215, EC 2.6.1.66). Catalysed by alanine-synthesizing transaminase: JSQ78_12865.
3-Methyl-2-oxobutanoic acid <=> L-Valine. L-Valine + H2O + NAD+ <=> 3-Methyl-2-oxobutanoic acid + Ammonia + NADH + H+ (R01434, EC 1.4.1.9). Catalysed by leucine dehydrogenase: JSQ78_13220.
3-Methyl-2-oxobutanoic acid <=> [Dihydrolipoyllysine-residue (2-methylpropanoyl)transferase] S-(2-methylpropanoyl)dihydrolipoyllysine. 3-Methyl-2-oxobutanoic acid + Enzyme N6-(lipoyl)lysine <=> [Dihydrolipoyllysine-residue (2-methylpropanoyl)transferase] S-(2-methylpropanoyl)dihydrolipoyllysine + CO2 (R01701, EC 1.2.4.4). Catalysed by 2-oxoisovalerate dehydrogenase E1 component subunit alpha: JSQ78_03330, JSQ78_08785; 2-oxoisovalerate dehydrogenase E1 component subunit beta: JSQ78_03325, JSQ78_08780.
2-Oxobutanoate <=> 2-(alpha-Hydroxypropyl)thiamine diphosphate. 2-Oxobutanoate + Thiamin diphosphate <=> 2-(alpha-Hydroxypropyl)thiamine diphosphate + CO2 (R10996, EC 1.2.4.4). Catalysed by 2-oxoisovalerate dehydrogenase E1 component subunit alpha: JSQ78_03330, JSQ78_08785; 2-oxoisovalerate dehydrogenase E1 component subunit beta: JSQ78_03325, JSQ78_08780.
2-(alpha-Hydroxypropyl)thiamine diphosphate <=> Enzyme N6-(S-propyldihydrolipoyl)lysine. 2-(alpha-Hydroxypropyl)thiamine diphosphate + Enzyme N6-(lipoyl)lysine <=> Enzyme N6-(S-propyldihydrolipoyl)lysine + Thiamin diphosphate (R10997, EC 1.2.4.4). Catalysed by 2-oxoisovalerate dehydrogenase E1 component subunit alpha: JSQ78_03330, JSQ78_08785; 2-oxoisovalerate dehydrogenase E1 component subunit beta: JSQ78_03325, JSQ78_08780.
(S)-3-Methyl-2-oxopentanoic acid <=> L-Isoleucine. L-Isoleucine + NAD+ + H2O <=> (S)-3-Methyl-2-oxopentanoic acid + Ammonia + NADH + H+ (R02196, EC 1.4.1.9). Catalysed by leucine dehydrogenase: JSQ78_13220.
(S)-3-Methyl-2-oxopentanoic acid <=> [Dihydrolipoyllysine-residue (2-methylpropanoyl)transferase] S-(2-methylbutanoyl)dihydrolipoyllysine. (S)-3-Methyl-2-oxopentanoic acid + Enzyme N6-(lipoyl)lysine <=> [Dihydrolipoyllysine-residue (2-methylpropanoyl)transferase] S-(2-methylbutanoyl)dihydrolipoyllysine + CO2 (R04225, EC 1.2.4.4). Catalysed by 2-oxoisovalerate dehydrogenase E1 component subunit alpha: JSQ78_03330, JSQ78_08785; 2-oxoisovalerate dehydrogenase E1 component subunit beta: JSQ78_03325, JSQ78_08780.
(S)-2-Methylbutanoyl-CoA <=> [Dihydrolipoyllysine-residue (2-methylpropanoyl)transferase] S-(2-methylbutanoyl)dihydrolipoyllysine. (S)-2-Methylbutanoyl-CoA + Enzyme N6-(dihydrolipoyl)lysine <=> CoA + [Dihydrolipoyllysine-residue (2-methylpropanoyl)transferase] S-(2-methylbutanoyl)dihydrolipoyllysine (R03174, EC 2.3.1.168). Catalysed by 2-oxoisovalerate dehydrogenase E2 component (dihydrolipoyl transacylase): JSQ78_03320, JSQ78_08775.
D-Fructose <=> D-Fructose 6-phosphate. ATP + D-Fructose <=> ADP + D-Fructose 6-phosphate (R00760, EC 2.7.1.4). Catalysed by fructokinase: JSQ78_12870.
D-Fructose 1-phosphate <=> Glycerone phosphate. D-Fructose 1-phosphate <=> Glycerone phosphate + D-Glyceraldehyde (R02568, EC 4.1.2.13). Catalysed by fructose-bisphosphate aldolase, class II: fbaA.
D-Fructose 1-phosphate <=> D-Fructose 1,6-bisphosphate. ATP + D-Fructose 1-phosphate <=> ADP + D-Fructose 1,6-bisphosphate (R13203, EC 2.7.1.56). Catalysed by 1-phosphofructokinase: JSQ78_11985.
alpha-D-Glucose <=> beta-D-Glucose (R01602, EC 5.1.3.3). Catalysed by aldose 1-epimerase: JSQ78_06425.
beta-D-Glucose <=> beta-D-Glucose 6-phosphate. ATP + beta-D-Glucose <=> ADP + beta-D-Glucose 6-phosphate (R01600, EC 2.7.1.2). Catalysed by glucokinase: JSQ78_10175.
beta-D-Glucose <=> beta-D-Glucose 6-phosphate. Polyphosphate + beta-D-Glucose <=> Polyphosphate + beta-D-Glucose 6-phosphate (R02187, EC 2.7.1.63). Catalysed by polyphosphate glucokinase: JSQ78_01740.
CTP <=> CMP. CTP + H2O <=> CMP + Diphosphate (R00515, EC 3.6.1.-). Catalysed by nucleoside triphosphate pyrophosphatase: maf (JSQ78_12195).
CMP <=> Cytidine. CMP + H2O <=> Cytidine + Orthophosphate (R00511, EC 3.1.3.5). Catalysed by 5'-nucleotidase: JSQ78_07415; 5'-nucleotidase: JSQ78_10700; 5'/3'-nucleotidase: JSQ78_11990.
Cytidine <=> Uridine. Cytidine + H2O <=> Uridine + Ammonia (R01878, EC 3.5.4.5). Catalysed by cytidine deaminase: JSQ78_12120.
CMP <=> Cytidine. ATP + Cytidine <=> ADP + CMP (R00513, EC 2.7.1.48). Catalysed by uridine kinase: JSQ78_04650.
CMP <=> Cytidine. UTP + Cytidine <=> UDP + CMP (R00516). Catalysed by uridine kinase: JSQ78_04650.
CMP <=> Cytidine. GTP + Cytidine <=> GDP + CMP (R00517, EC 2.7.1.48). Catalysed by uridine kinase: JSQ78_04650.
CMP <=> Cytidine. dATP + Cytidine <=> dADP + CMP (R01548). Catalysed by uridine kinase: JSQ78_04650.
CMP <=> Cytidine. dGTP + Cytidine <=> dGDP + CMP (R02091). Catalysed by uridine kinase: JSQ78_04650.
CMP <=> Cytidine. dCTP + Cytidine <=> dCDP + CMP (R02371). Catalysed by uridine kinase: JSQ78_04650.
CMP <=> Cytidine. dUTP + Cytidine <=> dUDP + CMP (R02372). Catalysed by uridine kinase: JSQ78_04650.
CDP <=> CMP. ATP + CMP <=> ADP + CDP (R00512, EC 2.7.4.25). Catalysed by CMP/dCMP kinase: cmk (JSQ78_04170).
dCTP <=> dUTP. dCTP + H2O <=> dUTP + Ammonia (R02325, EC 3.5.4.13). Catalysed by dCTP deaminase: JSQ78_09875.
dUDP <=> dUMP. ATP + dUMP <=> ADP + dUDP (R02098, EC 2.7.4.9). Catalysed by dTMP kinase: JSQ78_11895.
D-Proline <=> 1-Pyrroline-2-carboxylate. D-Proline + Oxygen <=> 1-Pyrroline-2-carboxylate + Hydrogen peroxide (R02894, EC 1.4.3.3). Catalysed by D-amino-acid oxidase: JSQ78_09730.
L-Serine <=> Dehydroalanine. L-Serine <=> Dehydroalanine + H2O (R00590, EC 4.3.1.17). Catalysed by L-serine dehydratase: JSQ78_10960.
L-Serine <=> L-Cysteine. L-Serine + Hydrogen sulfide <=> L-Cysteine + H2O (R00891, EC 4.2.1.22). Catalysed by cystathionine beta-synthase: JSQ78_11700.
L-Serine <=> 5,10-Methylenetetrahydromethanopterin. L-Serine + 5,6,7,8-Tetrahydromethanopterin <=> 5,10-Methylenetetrahydromethanopterin + Glycine + H2O (R09099, EC 2.1.2.1). Catalysed by glycine hydroxymethyltransferase: JSQ78_06490.
D-Glycerate <=> 2-Hydroxy-3-oxopropanoate. D-Glycerate + NAD+ <=> 2-Hydroxy-3-oxopropanoate + NADH + H+ (R01745, EC 1.1.1.60). Catalysed by 2-hydroxy-3-oxopropionate reductase: JSQ78_12500.
D-Glycerate <=> 2-Hydroxy-3-oxopropanoate. D-Glycerate + NADP+ <=> 2-Hydroxy-3-oxopropanoate + NADPH + H+ (R01747, EC 1.1.1.60). Catalysed by 2-hydroxy-3-oxopropionate reductase: JSQ78_12500.
Uroporphyrinogen I <=> Coproporphyrinogen I. Uroporphyrinogen I <=> Coproporphyrinogen I + 4 CO2 (R04972, EC 4.1.1.37). Catalysed by uroporphyrinogen decarboxylase: hemE.
Heme <=> Heme O. Heme + H2O + trans,trans-Farnesyl diphosphate <=> Heme O + Diphosphate (R07411, EC 2.5.1.141). Catalysed by heme o synthase: JSQ78_02510.
Heme O <=> Heme A. Heme O + H2O + 2 Acceptor <=> Heme A + 2 Reduced acceptor (R07412, EC 1.17.99.9). Catalysed by heme a synthase: JSQ78_02520.
Hydroxyproline <=> L-1-Pyrroline-3-hydroxy-5-carboxylate. Hydroxyproline + NAD+ <=> L-1-Pyrroline-3-hydroxy-5-carboxylate + NADH + H+ (R03291, EC 1.5.1.2). Catalysed by pyrroline-5-carboxylate reductase: proC.
Hydroxyproline <=> L-1-Pyrroline-3-hydroxy-5-carboxylate. Hydroxyproline + NADP+ <=> L-1-Pyrroline-3-hydroxy-5-carboxylate + NADPH + H+ (R03293, EC 1.5.1.2). Catalysed by pyrroline-5-carboxylate reductase: proC.
alpha-D-Ribose 1-phosphate <=> D-Ribose 5-phosphate (R01057, EC 5.4.2.2). Catalysed by phosphoglucomutase: JSQ78_11080.
UMP <=> UTP. UTP + H2O <=> UMP + Diphosphate (R00662, EC 3.6.1.-). Catalysed by nucleoside triphosphate pyrophosphatase: maf.
UMP <=> Uridine. UMP + H2O <=> Uridine + Orthophosphate (R00963, EC 3.1.3.5). Catalysed by 5'-nucleotidase: JSQ78_07415; 5'-nucleotidase: JSQ78_10700; 5'/3'-nucleotidase: JSQ78_11990.
UMP <=> Uracil. UMP + Diphosphate <=> Uracil + 5-Phospho-alpha-D-ribose 1-diphosphate (R00966, EC 2.4.2.9). Catalysed by uracil phosphoribosyltransferase: upp (JSQ78_11240); pyrimidine operon attenuation protein / uracil phosphoribosyltransferase: pyrR (JSQ78_02200).
UMP <=> Uridine. UTP + Uridine <=> UDP + UMP (R00967). Catalysed by uridine kinase: JSQ78_04650.
UMP <=> Uridine. GTP + Uridine <=> GDP + UMP (R00968, EC 2.7.1.48). Catalysed by uridine kinase: JSQ78_04650.
UMP <=> Uridine. ITP + Uridine <=> IDP + UMP (R00970). Catalysed by uridine kinase: JSQ78_04650.
UMP <=> Uridine. dGTP + Uridine <=> dGDP + UMP (R01880). Catalysed by uridine kinase: JSQ78_04650.
UMP <=> Uridine. dTTP + Uridine <=> dTDP + UMP (R02097). Catalysed by uridine kinase: JSQ78_04650.
UMP <=> Uridine. dCTP + Uridine <=> dCDP + UMP (R02327). Catalysed by uridine kinase: JSQ78_04650.
UMP <=> Uridine. dUTP + Uridine <=> dUDP + UMP (R02332). Catalysed by uridine kinase: JSQ78_04650.
Thiamin diphosphate <=> Thiamin monophosphate. Thiamin diphosphate + H2O <=> Thiamin monophosphate + Orthophosphate (R00615, EC 3.6.1.-). Catalysed by ribosome biogenesis GTPase / thiamine phosphate phosphatase: rsgA.
Thiamin diphosphate <=> Thiamin triphosphate. Thiamin diphosphate + ADP <=> Thiamin triphosphate + AMP (R11319, EC 2.7.4.3). Catalysed by adenylate kinase: JSQ78_07005.
Inositol 1-phosphate <=> myo-Inositol. Inositol 1-phosphate + H2O <=> myo-Inositol + Orthophosphate (R01185, EC 3.1.3.25). Catalysed by myo-inositol-1(or 4)-monophosphatase: JSQ78_11465.
2-Polyprenyl-6-methoxy-1,4-benzoquinone <=> 2-Polyprenyl-3-methyl-6-methoxy-1,4-benzoquinone. 2-Polyprenyl-6-methoxy-1,4-benzoquinone + S-Adenosyl-L-methionine <=> 2-Polyprenyl-3-methyl-6-methoxy-1,4-benzoquinone + S-Adenosyl-L-homocysteine (R08774). Catalysed by demethylmenaquinone methyltransferase / 2-methoxy-6-polyprenyl-1,4-benzoquinol methylase: JSQ78_11425.
Links Ubiquinol and Ubiquinone. 2 Ubiquinol + Oxygen + 4 H+ <=> 2 Ubiquinone + 2 H2O + 4 H+ (R11325, EC 7.1.1.7). Catalysed by cytochrome bd ubiquinol oxidase subunit I: JSQ78_05920; cytochrome bd ubiquinol oxidase subunit II: cydB (JSQ78_05925).
meso-2,6-Diaminoheptanedioate <=> UDP-N-acetylmuramoyl-L-alanyl-gamma-D-glutamyl-meso-2,6-diaminopimelate. ATP + UDP-N-acetylmuramoyl-L-alanyl-D-glutamate + meso-2,6-Diaminoheptanedioate <=> ADP + Orthophosphate + UDP-N-acetylmuramoyl-L-alanyl-gamma-D-glutamyl-meso-2,6-diaminopimelate (R02788, EC 6.3.2.13). Catalysed by UDP-N-acetylmuramoyl-L-alanyl-D-glutamate--2,6-diaminopimelate ligase: JSQ78_03830.
UDP-N-acetylmuramoyl-L-alanyl-gamma-D-glutamyl-meso-2,6-diaminopimelate <=> UDP-N-acetylmuramoyl-L-alanyl-D-glutamyl-6-carboxy-L-lysyl-D-alanyl-D-alanine. ATP + UDP-N-acetylmuramoyl-L-alanyl-gamma-D-glutamyl-meso-2,6-diaminopimelate + D-Alanyl-D-alanine <=> ADP + Orthophosphate + UDP-N-acetylmuramoyl-L-alanyl-D-glutamyl-6-carboxy-L-lysyl-D-alanyl-D-alanine (R04617, EC 6.3.2.10). Catalysed by UDP-N-acetylmuramoyl-tripeptide--D-alanyl-D-alanine ligase: JSQ78_03825.
UDP-N-acetylmuramoyl-L-alanyl-D-glutamyl-6-carboxy-L-lysyl-D-alanyl-D-alanine <=> Undecaprenyl-diphospho-N-acetylmuramoyl-L-alanyl-D-glutamyl-meso-2,6-diaminopimeloyl-D-alanyl-D-alanine. UDP-N-acetylmuramoyl-L-alanyl-D-glutamyl-6-carboxy-L-lysyl-D-alanyl-D-alanine + di-trans,poly-cis-Undecaprenyl phosphate <=> UMP + Undecaprenyl-diphospho-N-acetylmuramoyl-L-alanyl-D-glutamyl-meso-2,6-diaminopimeloyl-D-alanyl-D-alanine (R05630, EC 2.7.8.13). Catalysed by phospho-N-acetylmuramoyl-pentapeptide-transferase: JSQ78_03820.
Undecaprenyl-diphospho-N-acetylmuramoyl-L-alanyl-D-glutamyl-meso-2,6-diaminopimeloyl-D-alanyl-D-alanine <=> Undecaprenyl-diphospho-N-acetylmuramoyl-(N-acetylglucosamine)-L-alanyl-D-glutamyl-meso-2,6-diaminopimeloyl-D-alanyl-D-alanine. Undecaprenyl-diphospho-N-acetylmuramoyl-L-alanyl-D-glutamyl-meso-2,6-diaminopimeloyl-D-alanyl-D-alanine + UDP-N-acetyl-alpha-D-glucosamine <=> Undecaprenyl-diphospho-N-acetylmuramoyl-(N-acetylglucosamine)-L-alanyl-D-glutamyl-meso-2,6-diaminopimeloyl-D-alanyl-D-alanine + UDP (R05032, EC 2.4.1.227). Catalysed by UDP-N-acetylglucosamine--N-acetylmuramyl-(pentapeptide) pyrophosphoryl-undecaprenol N-acetylglucosamine transferase: JSQ78_03805.
Sucrose <=> D-Glucose + D-Fructose. Sucrose + H2O <=> D-Fructose + D-Glucose (R00801, EC 3.2.1.20). Catalysed by alpha-glucosidase: JSQ78_11475.
Cellobiose <=> D-Glucose. Cellobiose + H2O <=> 2 D-Glucose (R00306, EC 3.2.1.21). Catalysed by beta-glucosidase: JSQ78_03655.
Cellodextrin <=> Cellobiose. Cellodextrin + (n-2) H2O <=> (n-2) D-Glucose + Cellobiose (R02887, EC 3.2.1.21). Catalysed by beta-glucosidase: JSQ78_03655.
beta-D-Glucoside <=> D-Glucose. beta-D-Glucoside + H2O <=> D-Glucose + ROH (R03527, EC 3.2.1.21). Catalysed by beta-glucosidase: JSQ78_03655.
D-Glucuronolactone <=> D-Glucarate. D-Glucuronolactone + NAD+ + 2 H2O <=> D-Glucarate + NADH + H+ (R02957, EC 1.2.1.3). Catalysed by aldehyde dehydrogenase (NAD+): JSQ78_00845, JSQ78_04615, JSQ78_08220.
L-Xylulose <=> L-Xylulose 1-phosphate. ATP + L-Xylulose <=> ADP + L-Xylulose 1-phosphate (R01902, EC 2.7.1.5). Catalysed by rhamnulokinase: JSQ78_08525.
O-Succinyl-L-homoserine <=> 2-Oxobutanoate. O-Succinyl-L-homoserine + H2O <=> 2-Oxobutanoate + Succinate + Ammonia (R00999, EC 2.5.1.48). Catalysed by cystathionine gamma-synthase: JSQ78_02805, JSQ78_11705.
O-Succinyl-L-homoserine <=> L-Homocysteine. O-Succinyl-L-homoserine + Hydrogen sulfide <=> L-Homocysteine + Succinate (R01288, EC 2.5.1.48). Catalysed by cystathionine gamma-synthase: JSQ78_02805, JSQ78_11705.
Indole-3-acetaldehyde <=> Indole-3-acetate. Indole-3-acetaldehyde + NAD+ + H2O <=> Indole-3-acetate + NADH + H+ (R02678, EC 1.2.1.3). Catalysed by aldehyde dehydrogenase (NAD+): JSQ78_00845, JSQ78_04615, JSQ78_08220.
(Indol-3-yl)acetamide <=> Indole-3-acetate. (Indol-3-yl)acetamide + H2O <=> Indole-3-acetate + Ammonia (R03096, EC 3.5.1.4). Catalysed by amidase: JSQ78_03370, JSQ78_05175.
L-Formylkynurenine <=> Formylanthranilate. L-Formylkynurenine + H2O <=> Formylanthranilate + L-Alanine (R03936, EC 3.7.1.3). Catalysed by kynureninase: JSQ78_04570.
Anthranilate <=> L-Kynurenine. L-Kynurenine + H2O <=> Anthranilate + L-Alanine (R00987, EC 3.7.1.3). Catalysed by kynureninase: JSQ78_04570.
3-Hydroxyanthranilate <=> Cinnavalininate. 2 3-Hydroxyanthranilate + 4 Oxygen <=> Cinnavalininate + 2 Superoxide + 2 Hydrogen peroxide + 2 H+ (R02670, EC 1.11.1.6). Catalysed by catalase: JSQ78_08830.
Nicotinate D-ribonucleotide <=> Nicotinate. Nicotinate D-ribonucleotide + Diphosphate + ADP + Orthophosphate <=> Nicotinate + 5-Phospho-alpha-D-ribose 1-diphosphate + ATP + H2O + H+ (R01724, EC 6.3.4.21). Catalysed by nicotinate phosphoribosyltransferase: JSQ78_00125.
Nicotinate <=> Nicotinamide. Nicotinamide + H2O <=> Nicotinate + Ammonia (R01268, EC 3.5.1.19). Catalysed by nicotinamidase/pyrazinamidase: JSQ78_11945.
Nicotinate D-ribonucleotide <=> Deamino-NAD+. Deamino-NAD+ + H2O <=> AMP + Nicotinate D-ribonucleotide (R03004, EC 3.6.1.22). Catalysed by NAD+ diphosphatase: nudC (JSQ78_00045).
Nicotinate D-ribonucleotide <=> Nicotinate D-ribonucleoside. Nicotinate D-ribonucleotide + H2O <=> Nicotinate D-ribonucleoside + Orthophosphate (R03346, EC 3.1.3.5). Catalysed by 5'-nucleotidase: JSQ78_07415; 5'-nucleotidase: JSQ78_10700; 5'/3'-nucleotidase: JSQ78_11990.
Nicotinate D-ribonucleoside <=> Nicotinate. Nicotinate D-ribonucleoside + Orthophosphate <=> Nicotinate + alpha-D-Ribose 1-phosphate + H+ (R02295, EC 2.4.2.1). Catalysed by purine-nucleoside phosphorylase: JSQ78_12150.
NAD+ <=> NADP+. ATP + NAD+ <=> ADP + NADP+ (R00104, EC 2.7.1.23). Catalysed by NAD+ kinase: JSQ78_04225.
dGDP <=> dGTP. dGTP + Pyruvate <=> dGDP + Phosphoenolpyruvate (R01858, EC 2.7.1.40). Catalysed by pyruvate kinase: pyk.
dGDP <=> dGMP. ATP + dGMP <=> ADP + dGDP (R02090, EC 2.7.4.8). Catalysed by guanylate kinase: gmk.
dCDP <=> dCMP. ATP + dCMP <=> ADP + dCDP (R01665, EC 2.7.4.25). Catalysed by CMP/dCMP kinase: cmk.
4-Methyl-2-oxopentanoate <=> L-Leucine. L-Leucine + H2O + NAD+ <=> 4-Methyl-2-oxopentanoate + Ammonia + NADH + H+ (R01088, EC 1.4.1.9). Catalysed by leucine dehydrogenase: JSQ78_13220.
Links Enzyme N6-(lipoyl)lysine + 4-Methyl-2-oxopentanoate and [Dihydrolipoyllysine-residue (2-methylpropanoyl)transferase] S-(3-methylbutanoyl)dihydrolipoyllysine. 4-Methyl-2-oxopentanoate + Enzyme N6-(lipoyl)lysine <=> [Dihydrolipoyllysine-residue (2-methylpropanoyl)transferase] S-(3-methylbutanoyl)dihydrolipoyllysine + CO2 (R01702, EC 1.2.4.4). Catalysed by 2-oxoisovalerate dehydrogenase E1 component subunit alpha: JSQ78_03330, JSQ78_08785; 2-oxoisovalerate dehydrogenase E1 component subunit beta: JSQ78_03325, JSQ78_08780.
L-Alanine <=> Pyruvate. L-Alanine + NAD+ + H2O <=> Pyruvate + Ammonia + NADH + H+ (R00396, EC 1.4.1.1). Catalysed by alanine dehydrogenase: ald (JSQ78_04775), ald (JSQ78_10465).
L-Alanine <=> D-Alanine (R00401, EC 5.1.1.1). Catalysed by alanine racemase: tsaE (JSQ78_06825).
2,3-Dihydroxytoluene <=> 2-Hydroxy-6-keto-2,4-heptadienoate. 2,3-Dihydroxytoluene + Oxygen <=> 2-Hydroxy-6-keto-2,4-heptadienoate (R04089, EC 1.13.11.2). Catalysed by catechol 2,3-dioxygenase: JSQ78_03345.
4-Guanidinobutanamide <=> 4-Guanidinobutanoate. 4-Guanidinobutanamide + H2O <=> 4-Guanidinobutanoate + Ammonia (R03180, EC 3.5.1.4). Catalysed by amidase: JSQ78_03370, JSQ78_05175.
D-Arginine <=> 5-Guanidino-2-oxopentanoate. D-Arginine + H2O + Oxygen <=> 5-Guanidino-2-oxopentanoate + Ammonia + Hydrogen peroxide (R02923, EC 1.4.3.3). Catalysed by D-amino-acid oxidase: JSQ78_09730.
Indole <=> L-Tryptophan. L-Serine + Indole <=> L-Tryptophan + H2O (R00674, EC 4.2.1.20). Catalysed by tryptophan synthase alpha chain: JSQ78_02320; tryptophan synthase beta chain: trpB.
Pyridoxamine phosphate <=> Pyridoxamine. ATP + Pyridoxamine <=> ADP + Pyridoxamine phosphate (R02493, EC 2.7.1.35). Catalysed by pyridoxine kinase: pdxY.
D-Gluconic acid <=> 6-Phospho-D-gluconate. ATP + D-Gluconic acid <=> ADP + 6-Phospho-D-gluconate (R01737, EC 2.7.1.12). Catalysed by gluconokinase: JSQ78_12535.
O-Phospho-L-serine <=> L-Cysteine. O-Phospho-L-serine + Hydrogen sulfide <=> L-Cysteine + Orthophosphate (R07274, EC 2.5.1.47). Catalysed by cysteine synthase: cysK.
Thymine <=> Thymidine. Thymidine + Orthophosphate <=> Thymine + 2-Deoxy-D-ribose 1-phosphate (R01570, EC 2.4.2.4). Catalysed by thymidine phosphorylase: JSQ78_12125.
Thymidine <=> dTMP. ATP + Thymidine <=> ADP + dTMP (R01567, EC 2.7.1.21). Catalysed by thymidine kinase: JSQ78_11825.
dTTP <=> dTMP. dTTP + H2O <=> dTMP + Diphosphate (R11323, EC 3.6.1.-). Catalysed by nucleoside triphosphate pyrophosphatase: maf.
Thymidine <=> dTMP. dTMP + H2O <=> Thymidine + Orthophosphate (R01569, EC 3.1.3.5). Catalysed by 5'-nucleotidase: JSQ78_07415; 5'-nucleotidase: JSQ78_10700; 5'/3'-nucleotidase: JSQ78_11990.
3-Oxopimeloyl-CoA <=> Glutaryl-CoA. 3-Oxopimeloyl-CoA + CoA <=> Glutaryl-CoA + Acetyl-CoA (R05586, EC 2.3.1.16). Catalysed by acetyl-CoA acyltransferase: JSQ78_01935, JSQ78_07835.
